EMBL GEMs Alloprevotella tannerae ATCC 51259: Reactions with no subsystem
Organism: Alloprevotella tannerae ATCC 51259
7 reactions and 6 genes.

- LL-2,6-Diaminoheptanedioate + 2-Oxoglutarate => L-Glutamate + H+ + H2O + 2,3,4,5-Tetrahydrodipicolinate in the cytosol. LL-diaminopimelate aminotransferase (EC 2.6.1.83), encoded by GCWU000325_RS03955.
- 0.000215957 10-Formyltetrahydrofolate + 0.497466 L-Alanine + 0.000215957 S-Adenosyl-L-methionine + 0.286451 L-Arginine + 0.233442 L-Asparagine + 0.233442 L-Aspartate + 52.4155 ATP + 0.00504062 Calcium + 0.00504062 Chloride + 0.000557809 CoA + 9.68419e-05 Co2+ + 0.129292 CTP + 0.000686609 Cu2+ + 0.0886878 L-Cysteine + 0.0253397 DATP + 0.0261638 DCTP + 0.0261638 DGTP + 0.0253397 DTTP + 0.000215957 FAD + 0.00650293 Fe2+ + 0.00756142 Fe3+ + 0.254849 L-Glutamine + 0.254849 L-Glutamate + 0.59329 Glycine + 0.208303 GTP + 47.0666 H2O + 0.0917461 L-Histidine + 0.281354 L-Isoleucine + 0.189029 Potassium + 0.436303 L-Leucine + 0.332324 L-Lysine + 0.148832 L-Methionine + 0.00840103 Magnesium + 0.000215957 5,10-Methylenetetrahydrofolate + 0.000669178 Mn2+ + 9.68419e-05 Menaquinol 8 + 0.00177318 NAD+ + 0.000432883 NADP+ + 0.179414 L-Phenylalanine + 0.214074 L-Proline + 0.000215957 Pyridoxal 5'-phosphate + 0.000215957 Riboflavin + 0.208977 L-Serine + 0.004201 Sulfate + 0.000215957 5,6,7,8-Tetrahydrofolate + 0.000215957 Thiamine diphosphate + 0.245675 L-Threonine + 0.0550478 L-Tryptophan + 0.133541 L-Tyrosine + 0.0968419 Undecaprenyl-diphospho-N-acetylmuramoyl-(N-acetylglucosamine)-L-ala-D-glu-meso-2,6-diaminopimeloyl-D-ala-D-ala + 0.139553 UTP + 0.409798 L-Valine + 0.000330231 Zinc => 52.2462 ADP + 52.2462 H+ + 52.242 Phosphate + 0.749462 Diphosphate in the cytosol. Biomass reaction, no gene assigned.
- Oxidized glutathione + 2 H2O <=> 2 Reduced glutathione + Hydrogen peroxide in the extracellular space. Glutathione peroxidase, encoded by GCWU000325_RS07540.
- 5-Formamido-1-(5-phospho-D-ribosyl)imidazole-4-carboxamide => H2O + IMP in the cytosol. IMP cyclohydrolase (EC 3.5.4.10), encoded by GCWU000325_RS01150.
- 3-Phospho-D-glyceroyl phosphate + ADP <=> 3-Phospho-D-glycerate + ATP in the cytosol. Phosphoglycerate kinase, encoded by GCWU000325_RS05240.
- 3-Phospho-D-glycerate <=> D-Glycerate 2-phosphate in the cytosol. Phosphoglycerate mutase (EC 5.4.2.12), encoded by GCWU000325_RS00505.
- CoA + Pyruvate + Ferredoxin (oxidized form 4:2) <=> Acetyl-CoA + CO2 + H+ + Ferredoxin (reduced form 4:2) in the cytosol. Pyruvate synthase, encoded by nifJ.

Genes: GCWU000325_RS03955, GCWU000325_RS07540, GCWU000325_RS01150, GCWU000325_RS05240, GCWU000325_RS00505, nifJ